Path2Models BMID000000140901: Glycerolipid metabolism
Organism: Nitrosococcus oceani (strain ATCC 19707 / NCIMB 11848)
8 reactions and 22 genes.
The model assigns no subsystems; reactions are grouped by the KEGG pathway of their KEGG reaction, so a group may be only a fragment of its pathway. Arrows are two-way because the pipeline did not curate directions.

1. ATP:(R)-glycerate 3-phosphotransferase, EC 2.7.1.31
   H(+) + 3-phospho-D-glycerate + ADP <=> D-glycerate + ATP  (intracellular)
   Genes: Noc_0494

2. D-Glyceraldehyde:NAD+ oxidoreductase, EC 1.2.1.3
   H2O + D-glyceraldehyde + NAD(+) <=> 2 H(+) + NADH(2-) + D-glycerate  (intracellular)
   Genes: Noc_1710 or Noc_2605 or Noc_2916 or MetaCyc_GCI3_1737_MONOMER or MetaCyc_GCI3_2652_MONOMER or MetaCyc_GCI3_2967_MONOMER

3. UDP-6-sulfo-6-deoxyglucose sulfohydrolase, EC 3.13.1.1
   H2O + UDP-alpha-D-6-sulfoquinovose <=> UDP-D-glucose(2-) + HSO(3)(-)  (intracellular)
   Genes: Noc_1509 or MetaCyc_GCI3_1529_MONOMER

4. acyl-CoA:1-acyl-sn-glycerol-3-phosphate 2-O-acyltransferase, EC 2.3.1.51
   a 1,2-diacylglycerol-3-phosphate + CoA <=> 1-acyl-sn-glycerol 3-phosphate + acyl-CoA  (intracellular)
   Genes: Noc_0375 or Noc_1727 or MetaCyc_GCI3_379_MONOMER or MetaCyc_GCI3_1756_MONOMER

5. acyl-CoA:sn-glycerol-3-phosphate 1-O-acyltransferase, EC 2.3.1.15
   CoA + 1-acyl-sn-glycerol 3-phosphate <=> acyl-CoA + sn-glycerol 3-phosphate(2-)  (intracellular)
   Genes: Noc_0040 or Noc_1668 or MetaCyc_GCI3_40_MONOMER

6. ATP:glycerol 3-phosphotransferase, EC 2.7.1.30
   H(+) + sn-glycerol 3-phosphate(2-) + ADP <=> ATP + alditol  (intracellular)
   Genes: Noc_2698 or MetaCyc_GCI3_2746_MONOMER

7. 1-acylglycerol acylhydrolase, EC 3.1.1.23, 3.1.1.79
   H2O + a monoacylglycerol <=> H(+) + fatty acid anion + alditol  (intracellular)
   Genes: Noc_1375 or Noc_1728 or MetaCyc_GCI3_1395_MONOMER or MetaCyc_GCI3_1757_MONOMER

8. sn-glycerol-3-phosphate phosphohydrolase, EC 3.1.3.21
   H2O + sn-glycerol 3-phosphate(2-) <=> alditol + phosphate  (intracellular)
   Genes: Noc_2698

Genes: Noc_0494, Noc_1509, MetaCyc_GCI3_1529_MONOMER, Noc_0375, Noc_1727, MetaCyc_GCI3_379_MONOMER, MetaCyc_GCI3_1756_MONOMER, Noc_1375, Noc_1728, MetaCyc_GCI3_1395_MONOMER, MetaCyc_GCI3_1757_MONOMER, Noc_0040, Noc_1668, MetaCyc_GCI3_40_MONOMER, Noc_2698, MetaCyc_GCI3_2746_MONOMER, Noc_1710, Noc_2605, Noc_2916, MetaCyc_GCI3_1737_MONOMER, MetaCyc_GCI3_2652_MONOMER, MetaCyc_GCI3_2967_MONOMER